Styrene degradation in Shigella sonnei (strain Ss046)
Subsystem of Path2Models BMID000000140468, a genome-scale metabolic model of Shigella sonnei (strain Ss046). It holds 3 reactions and 4 genes.
The model assigns no subsystems; reactions are grouped by the KEGG pathway of their KEGG reaction, so a group may be only a fragment of its pathway. Arrows are two-way because the pipeline did not curate directions.

1. acrylamide hydro-lyase (MNXR11690_i), EC 4.2.1.66, 4.2.1.84
   H2O + acrylonitrile <=> acrylamide  (intracellular)
   KEGG R05379

2. R05551 (MNXR55043_i), EC 3.5.1.4, 3.5.1.49
   H2O + acrylamide <=> acrylate + NH4(+)  (intracellular)
   Genes: MetaCyc_GJJF_578_MONOMER or MetaCyc_GJJF_2969_MONOMER or MetaCyc_GJJF_3170_MONOMER or MetaCyc_GJJF_4363_MONOMER
   KEGG R05551

3. Acrylonitrile aminohydrolase (MNXR9964_i), EC 3.5.5.1, 3.5.5.5, 3.5.5.7
   H(+) + 2 H2O + acrylonitrile <=> H(+) + acrylate + NH4(+)  (intracellular)
   KEGG R05358